No description (dengxiao01/model_contorl): petrobactin biosynthesis
Organism: Bacillus anthracis
4 reactions and 3 genes.
The model file names no subsystems; reactions are grouped by the subsystem or pathway that their identifiers have in BiGG, VMH, KEGG or MetaCyc, so a group may be only a fragment of its pathway.

reaction | equation | compartment | EC | gene rule | PMID
mnxr116453 | 3,4-dihydroxybenzoate + H(+) + ATP <=> diphosphate + 3,4-dihydroxybenzoyl-5'-AMP | generic compartment 1 | 6.2.1.62 | asbC;GBAA_1983 | -
mnxr116459 | diphosphate + N(8),N'(8)-citryl-bis(spermidine) + H(+) + AMP <=> spermidine + ATP + N(8)-citryl-spermidine | generic compartment 1 | 6.3.2.- | asbB;GBAA_1982 | -
mnxr116458 | citrate + spermidine + ATP <=> diphosphate + H(+) + AMP + N(8)-citryl-spermidine | generic compartment 1 | 6.3.2.- | asbA;GBAA_1981 | -
mnxr140173 | diphosphate + H(+) + AMP + N(1)-(3,4-dihydroxybenzoyl)-N(8),N'(8)-citryl-bis(spermidine) <=> N(1)-(3,4-dihydroxybenzoyl)-N(8)-citryl-spermidine + spermidine + ATP | generic compartment 1 | 6.3.2.- | asbB;GBAA_1982 | -